Parageobacillus_toebii_MAG_03_testmultiplegenomes (TheMEMOLab/SalmonMicrobialGenomeAtlas_SMGA): Biotin metabolism
Organism: Parageobacillus toebii
5 reactions and 5 genes.
The model file names no subsystems; reactions are grouped by the subsystem or pathway that their identifiers have in BiGG, VMH, KEGG or MetaCyc, so a group may be only a fragment of its pathway.

1. biotin CoA ligase AMP forming, EC 6.2.1.11, 6.3.4.10, 6.3.4.11
   ATP + Biotin => Diphosphate + Biotinyl 5 AMP  (cytosol)
   Genes: Parageobacillus_toebii_MAG_03__testmultiplegenomes.RAST.CDS.2790

2. Biotinyl 5 AMP apo carboxylase ligase AMP forming, EC 6.3.4.10, 6.3.4.11, 6.3.4.15
   Biotinyl 5 AMP + Apocarboxylase (Lys residue) <=> H+ + AMP + Holocarboxylase (biotin covalent bound to Lys residue of apoC)  (cytosol)
   Genes: Parageobacillus_toebii_MAG_03__testmultiplegenomes.RAST.CDS.2790

3. 6 Carboxyhexanoyl CoA L alanine C carboxyhexanoyltransferase decarboxylating, EC 2.3.1.47
   H+ + L-Alanine + Pimeloyl-CoA => CO2 + Coenzyme A + 8-Amino-7-oxononanoate  (cytosol)
   Genes: Parageobacillus_toebii_MAG_03__testmultiplegenomes.RAST.CDS.3126

4. S Adenosyl L methionine 8 amino 7 oxononanoate aminotransferase, EC 2.6.1.62
   S-Adenosyl-L-methionine + 8-Amino-7-oxononanoate <=> S-Adenosyl-4-methylthio-2-oxobutanoate + 7,8-Diaminononanoate  (cytosol)
   Genes: Parageobacillus_toebii_MAG_03__testmultiplegenomes.RAST.CDS.2640 or Parageobacillus_toebii_MAG_03__testmultiplegenomes.RAST.CDS.2587

5. 7 8 Diaminononanoate carbon dioxide cyclo ligase, EC 6.3.3.3
   ATP + CO2 + 7,8-Diaminononanoate => 3 H+ + ADP + Phosphate + Dethiobiotin  (cytosol)
   Genes: Parageobacillus_toebii_MAG_03__testmultiplegenomes.RAST.CDS.2641

Genes: Parageobacillus_toebii_MAG_03__testmultiplegenomes.RAST.CDS.2790, Parageobacillus_toebii_MAG_03__testmultiplegenomes.RAST.CDS.2641, Parageobacillus_toebii_MAG_03__testmultiplegenomes.RAST.CDS.3126, Parageobacillus_toebii_MAG_03__testmultiplegenomes.RAST.CDS.2640, Parageobacillus_toebii_MAG_03__testmultiplegenomes.RAST.CDS.2587